One subsystem of E3M18 (sirno/niche_expansion_data), a genome-scale metabolic model of an organism or community that the file does not name: 7 reactions and 3 genes.
The model file names no subsystems; reactions are grouped by the subsystem or pathway that their identifiers have in BiGG, VMH, KEGG or MetaCyc, so a group may be only a fragment of its pathway.

- Coenzyme A + 4 H+ + O-Succinylbenzoyl-CoA ⇌ Succinyl-CoA + Benzoyl-CoA in the cytosol. Benzoylsuccinyl-CoA thiolase, no gene assigned.
- 4-Hydroxybenzoate + Succinyl-CoA ⇌ Succinate + 4 hydroxybenoyl CoA in the cytosol. Succinyl:4-hydroxybenzoate CoA transferase, no gene assigned.
- 6 H+ + 4 hydroxybenoyl CoA + Ferredoxin (reduced form 4:2) → H2O + Benzoyl-CoA + Ferredoxin (oxidized form 4:2) in the cytosol. 4-hydroxybenzoylCoA reducatse, encoded by SEED_fig_6666666_289143_peg_1420 and SEED_fig_6666666_289143_peg_866.
- H2O + Nicotinamide adenine dinucleotide + Benzaldehyde → 2 H+ + Nicotinamide adenine dinucleotide - reduced + Benzoate in the cytosol. Benzaldehyde dehydrogenase (EC 1.2.1.29), encoded by SEED_fig_6666666_289143_peg_1632.
- P-Cresol [periplasm] ⇌ P-Cresol [extracellular space]. P-cresol transport vis diffusion (extra-organism to periplasm), no gene assigned.
- H2O + P-Cresol + 2 Periplasmic cytochromes c type oxidized → 2 H+ + 4-Hydroxy-benzyl alcohol + 2 Periplasmic cytochromes c type - reduced in the periplasm. P-cresol methylhydroxylase (membrane bound, enzyme), no gene assigned.
- H2O + Nicotinamide adenine dinucleotide + 4-Hydroxybenzaldehyde → 4-Hydroxybenzoate + 2 H+ + Nicotinamide adenine dinucleotide - reduced in the cytosol. VNDH 2 (EC 1.2.1.64), encoded by SEED_fig_6666666_289143_peg_1632.

Subsystem: Aromatic Compound degradation